Pathway: Styrene degradation - Thermomonas sp. XSG
KEGG pathway thex00643
Organism: Thermomonas sp. XSG (Prokaryotes > Bacteria > other Gammaproteobacteria > Thermomonas)
The steps and any description are KEGG's general ones. This genome's genes are matched to them by orthology.
Only part of this genome's gene assignments is listed here.
Class: Metabolism > Xenobiotics biodegradation and metabolism

## Reactions
- 4-Maleylacetoacetate <=> 4-Fumarylacetoacetate (R03181, EC 5.2.1.2). Catalysed by maleylacetoacetate isomerase: maiA (ICG51_001727).
- Acrylamide => Acrylic acid. Acrylic acid + Ammonia <=> Acrylamide + H2O (R05551, EC 3.5.1.4). Catalysed by amidase: ICG51_000782.
- 2-Phenylacetamide => Phenylacetic acid. 2-Phenylacetamide + H2O <=> Phenylacetic acid + Ammonia (R02540, EC 3.5.1.4). Catalysed by amidase: ICG51_000782.
